iCTH665 (maranasgroup/iCTH669): Cysteine Metabolism
Organism: an organism or community that the file does not name
11 reactions and 14 genes.
The model file names no subsystems; reactions are grouped by the subsystem or pathway that their identifiers have in BiGG, VMH, KEGG or MetaCyc, so a group may be only a fragment of its pathway.

- APS_c + ATP_c -> ADP_c + H plus c + 3 phosphoadenylylsulfate c in the cytosol. Adenylyl-sulfate kinase (EC 2.7.1.25), encoded by GenBank_sulfate_adenylyltransferase,_large_subunit_Clo1313_0120.
- H plus c + Mercaptopyruvate_c + NADH_c -> 3 Mercaptolactate c + NAD_c in the cytosol. 3-Mercaptolactate:NAD+ oxidoreductase irreversible (EC 1.1.1.27), encoded by GenBank_L__lactate_dehydrogenase_Clo1313_1878 or GenBank_L__lactate_dehydrogenase_Clo1313_1160.
- 3 phosphoadenylylsulfate c + Reduced thioredoxin -> H plus c + Adenosine 3 5 bisphosphate c + Sulfite_c + Oxidized thioredoxin in the cytosol. Phosphoadenylyl-sulfate reductase (thioredoxin) (EC 1.8.4.8), encoded by GenBank_adenylylsulfate_reductase,_thioredoxin_dependent_Clo1313_0118 or GenBank_phosphoadenosine_phosphosulfate_reductase_Clo1313_0119.
- H2O_c + Adenosine 3 5 bisphosphate c -> AMP_c + Phosphate_c in the cytosol. 3',5'-bisphosphate nucleotidase (EC 2.7.1.25), encoded by GenBank_sulfate_adenylyltransferase,_large_subunit_Clo1313_0120.
- Acetyl CoA c + L Serine c -> O Acetyl L serine c + CoA_c in the cytosol. Serine O-acetyltransferase (EC 2.3.1.30), encoded by GenBank_serine_O__acetyltransferase_Clo1313_2724.
- O Acetyl L serine c + H2S_c -> Acetate_c + L Cysteine c in the cytosol. Cysteine synthase (EC 2.5.1.47, 2.5.1.65), encoded by GenBank_cysteine_synthase_A_Clo1313_2532 or GenBank_Pyridoxal__5'__phosphate__dependent_protein_beta_subunit_Clo1313_2326.
- Cys Gly c + H2O_c <-> L Cysteine c + Glycine_c in the cytosol. Alanyl aminopeptidase (cys-gly) (EC 3.4.11.1, 3.4.11.2, 3.4.11.23, 3.4.13.3), encoded by GenBank_aminoacyl__histidine_dipeptidase_Clo1313_0700.
- O Acetyl L serine c + H2S2O3_c -> Acetate_c + H plus c + S sulfocysteine c in the cytosol. O-acetyl-L-serine sulfhydrylase (EC 2.5.1.47, 2.5.1.48), encoded by GenBank_cysteine_synthase_A_Clo1313_2532 or GenBank_Pyridoxal__5'__phosphate__dependent_protein_beta_subunit_Clo1313_2326 or GenBank_Cys/Met_metabolism_pyridoxal__phosphate__dependent_protein_Clo1313_0388.
- O Acetyl L serine c + Reduced thioredoxin + H2S2O3_c -> Acetate_c + L Cysteine c + H plus c + Sulfite_c + Oxidized thioredoxin in the cytosol. Cysteine synthase Thiosulfate (EC 2.5.1.47, 2.5.1.49), encoded by GenBank_cysteine_synthase_A_Clo1313_2532 or GenBank_Pyridoxal__5'__phosphate__dependent_protein_beta_subunit_Clo1313_2326 or GenBank_O__acetylhomoserine/O__acetylserine_sulfhydrylase_Clo1313_2534 or GenBank_Cysteine_synthase_Clo1313_2335.
- L Glutamate c + Mercaptopyruvate_c -> 2 Oxoglutarate c + L Cysteine c in the cytosol. Cysteine transaminase (EC 2.6.1.1), encoded by GenBank_aminotransferase_class_I_and_II_Clo1313_1467 or GenBank_aminotransferase_class_I_and_II_Clo1313_1657.
- L Cysteate c + 2 Oxoglutarate c <-> 3 Sulfopyruvate c + L Glutamate c in the cytosol. Aspartate aminotransferase, cysteate forming (EC 2.6.1.1), encoded by GenBank_aminotransferase_class_I_and_II_Clo1313_1467 or GenBank_aminotransferase_class_I_and_II_Clo1313_1657.

Genes: GenBank_sulfate_adenylyltransferase,_large_subunit_Clo1313_0120, GenBank_serine_O__acetyltransferase_Clo1313_2724, GenBank_aminotransferase_class_I_and_II_Clo1313_1467, GenBank_aminotransferase_class_I_and_II_Clo1313_1657, GenBank_cysteine_synthase_A_Clo1313_2532, GenBank_Pyridoxal__5'__phosphate__dependent_protein_beta_subunit_Clo1313_2326, GenBank_aminoacyl__histidine_dipeptidase_Clo1313_0700, GenBank_adenylylsulfate_reductase,_thioredoxin_dependent_Clo1313_0118, GenBank_phosphoadenosine_phosphosulfate_reductase_Clo1313_0119, GenBank_L__lactate_dehydrogenase_Clo1313_1878, GenBank_L__lactate_dehydrogenase_Clo1313_1160, GenBank_Cys/Met_metabolism_pyridoxal__phosphate__dependent_protein_Clo1313_0388, GenBank_O__acetylhomoserine/O__acetylserine_sulfhydrylase_Clo1313_2534, GenBank_Cysteine_synthase_Clo1313_2335